AGORA2 Escherichia coli KTE240: Urea cycle
Organism: Escherichia coli KTE240
8 reactions and 18 genes.

1. N-acetylglutamate synthase, EC 2.3.1.1
   Acetyl-CoA + L-glutamate → N-acetyl-L-glutamate(2-) + CoA + H+  (cytosol)
   Genes: 1181782.3.3084_1.peg

2. Acetylornithine deacetylase, reversible, EC 3.5.1.14, 3.5.1.16
   N(2)-acetyl-L-ornithine + H2O ⇌ Acetate + Ornithine  (cytosol)
   Genes: 1181782.3.1997_10.peg or 1181782.3.2888.peg or 1181782.3.3699.peg

3. Glycine Amidinotransferase, Cytosolic, EC 2.1.4.1
   L-arginine + Glycine ⇌ guanidinoacetic acid + Ornithine  (cytosol)
   Genes: A19A_RS09960 or A19A_RS02375 or A19A_RS17075 or A19A_RS20735

4. ornithine carbamoyltransferase, EC 2.1.3.3
   Carbamoyl phosphate + Ornithine ⇌ L-citrulline + H+ + phosphate  (cytosol)
   Genes: 1181782.3.196_21.peg or 1181782.3.201_21.peg

5. Ornithine Decarboxylase, EC 4.1.1.17
   H+ + Ornithine → CO2 + Putrescine  (cytosol)
   Genes: (WP_001362902.1 or WP_000839776.1 or A19A_RS07630 or A19A_RS17645) or (A19A_RS08170 or WP_001120719.1)

6. Spermidine Synthase, EC 2.5.1.16
   S-Adenosylmethioninamine + Putrescine → 5-Methylthioadenosine + H+ + Spermidine  (cytosol)
   Genes: A19A_RS20170

7. N-acetyl-g-glutamyl-phosphate reductase, EC 1.2.1.38
   2-acetamido-5-oxopentanoate + NADP+ + phosphate ⇌ N-acetyl-L-gamma-glutamyl phosphate(3-) + H+ + NADPH  (cytosol)
   Genes: 1181782.3.4342.peg

8. L-Glutamate 5-Semialdehyde Dehydratase (Spontaneous)
   L-Glutamate 5-semialdehyde → 1-Pyrroline-5-carboxylate + H2O + H+  (cytosol)